The Consensus Genome-Scale Metabolic Model of Yeast (hongzhonglu/digital_cell_course): genome-scale metabolic model of Saccharomyces cerevisiae S288C
File BY4741_Unstressed_1784042189_BY1.xml in the GitHub repository hongzhonglu/digital_cell_course.

The model has 2257 reactions, 2124 metabolites and 655 genes. Metabolites by compartment: cytoplasm 685, extracellular 277, mitochondrion 220, endoplasmic reticulum membrane 217, mitochondrial membrane 124, lipid particle 120, cell envelope 94, endoplasmic reticulum 89, nucleus 63, vacuolar membrane 61, Golgi 55, Golgi membrane 46, peroxisome 40, vacuole 33.

Subsystems (reactions, genes):
- Exchange reaction: 273, 0
- SLIME reaction: 188, 0
- Transport [c, e]: 177, 64
- Transport [c, m]: 99, 17
- Glycerophospholipid metabolism: 96, 15
- Transport [erm, lp]: 78, 0
- Inositol phosphate metabolism: 75, 10
- Transport [c, erm]: 72, 3
- Sphingolipid metabolism: 71, 6
- Purine metabolism: 56, 38
- Glycerolipid metabolism: 56, 17
- Transport [c, n]: 49, 0
- Transport [ce, erm]: 45, 1
- Transport [er, g]: 40, 0
- Transport [erm, vm]: 40, 0
- Pyrimidine metabolism: 39, 25
- Transport [c, lp]: 34, 0
- Transport [c, ce]: 31, 8
- Transport [erm, mm]: 30, 0
- Transport [c, v]: 28, 2
- Transport [c, er]: 27, 3
- Transport [c, p]: 26, 0
- Glycolysis / gluconeogenesis: 24, 41
- Transport [erm, gm]: 24, 0
- tRNA metabolism: 22, 24
- Glycine, serine and threonine metabolism: 21, 17
- Cysteine and methionine metabolism: 20, 20
- Valine, leucine and isoleucine metabolism: 19, 10
- Phenylalanine, tyrosine and tryptophan biosynthesis: 19, 14
- Steroid biosynthesis: 19, 15
- Arginine and proline metabolism: 19, 11
- Fatty acid biosynthesis: 18, 9
- Transport [c, mm]: 15, 1
- Fatty acid ester pathway: 15, 19
- Tryptophan metabolism: 14, 12
- Citrate cycle (TCA cycle): 14, 16
- Sulfur metabolism: 13, 12
- Pentose phosphate pathway: 13, 19
- Thiamine metabolism: 13, 8
- Transport [c, g]: 13, 1
- Transport [c, vm]: 13, 0
- Riboflavin metabolism: 11, 12
- Pantothenate and coa biosynthesis: 11, 11
- Alanine, aspartate and glutamate metabolism: 11, 12
- Porphyrin and chlorophyll metabolism: 11, 19
- Histidine metabolism: 10, 7
- Pyruvate metabolism: 10, 14
- Arginine biosynthesis: 10, 8
- Tyrosine metabolism: 10, 7
- Oxidative phosphorylation: 10, 55
- Biosynthesis of unsaturated fatty acids: 10, 4
- Dipeptidases: 10, 2
- Complex alcohol metabolism: 9, 12
- Folate biosynthesis: 9, 7
- Growth: 9, 0
- Lysine metabolism: 8, 13
- Terpenoid backbone biosynthesis: 8, 8
- Transport [erm, n]: 8, 0
- Transport [vm, gm]: 8, 0
- Transport [vm, ce]: 8, 0
- Starch and sucrose metabolism: 7, 19
- Amino sugar and nucleotide sugar metabolism: 7, 9
- Nicotinate and nicotinamide metabolism: 7, 12
- N-glycan biosynthesis: 6, 16
- Glyoxylate and dicarboxylate metabolism: 6, 2
- Nitrogen metabolism: 6, 2
- Transport [c, gm]: 6, 0
- Alternate carbon metabolism: 5, 1
- Glutathione metabolism: 5, 8
- Fructose and mannose metabolism: 5, 5
- Galactose metabolism: 5, 2
- Transport [p, m]: 5, 0
- Phosphatidylinositol signaling system: 4, 1
- One carbon pool by folate: 4, 3
- Beta-alanine metabolism: 4, 3
- Transport [erm, er]: 4, 0
- Vitamin b6 metabolism: 3, 2
- Ubiquinone and other terpenoid-quinone biosynthesis: 3, 0
- Phenylalanine metabolism: 3, 5
- C5-branched dibasic acid metabolism: 3, 1
- Transport [m, mm]: 3, 0
- Pentose and glucuronate interconversions: 3, 0
- Transport[c, e]: 3, 1
- Butanoate metabolism: 2, 3
- Taurine and hypotaurine metabolism: 2, 0
- Biotin metabolism: 1, 0
- Fatty acid degradation: 1, 1
- Glycosylphosphatidylinositol (gpi)-anchor biosynthesis: 1, 1
- Propanoate metabolism: 1, 0
- Transport [m, v]: 1, 2
- Other: 1, 1
- Superoxide metabolism: 1, 1

Biomass reaction biomass pseudoreaction: 55.3 ATP + 55.3 H2O + lipid + protein + carbohydrate + RNA + DNA + cofactor + ion => 55.3 ADP + biomass + 55.3 H+ + 55.3 phosphate